Gut microbiome atlas model msp_1155: genome-scale metabolic model of Bifidobacterium angulatum (metagenomic species pangenome msp_1155)
An automatically built model of a metagenomic species pangenome from the Human Gut Microbiome Atlas. It has no gene rules.

The model has 1553 reactions, 1488 metabolites and 0 genes. Metabolites by compartment: cytosol 1339, boundary 148, extracellularC 1.
The model file names no subsystems; reactions are grouped by the subsystem or pathway that their identifiers have in BiGG, VMH, KEGG or MetaCyc, so a group may be only a fragment of its pathway.

Subsystems (reactions, genes):
- Reactions with no subsystem: 454, 0
- Transport: 159, 0
- Exchange and demand reactions: 138, 0
- Purine metabolism: 64, 0
- Pyrimidine metabolism: 42, 0
- Fatty acid biosynthesis: 35, 0
- Cysteine and methionine metabolism: 21, 0
- Porphyrin and chlorophyll metabolism: 20, 0
- Arginine and proline metabolism: 20, 0
- Alanine, aspartate and glutamate metabolism: 19, 0
- Glycine, serine and threonine metabolism: 19, 0
- Nicotinate and nicotinamide metabolism: 18, 0
- Phenylalanine, tyrosine and tryptophan biosynthesis: 18, 0
- Pentose phosphate pathway: 18, 0
- Aminoacyl-tRNA biosynthesis: 17, 0
- Starch and sucrose metabolism: 16, 0
- Pentose and glucuronate interconversions: 16, 0
- Folate biosynthesis: 16, 0
- One carbon pool by folate: 16, 0
- Terpenoid backbone biosynthesis: 16, 0
- Glycolysis / Gluconeogenesis: 15, 0
- Galactose metabolism: 15, 0
- Lysine biosynthesis: 14, 0
- Pantothenate and CoA biosynthesis: 13, 0
- Valine, leucine and isoleucine biosynthesis: 13, 0
- Drug metabolism - other enzymes: 13, 0
- Glycerolipid metabolism: 12, 0
- Fatty Acid Degradation: 11, 0
- Thiamine metabolism: 11, 0
- Amino sugar and nucleotide sugar metabolism: 10, 0
- Citrate cycle (TCA cycle): 10, 0
- Histidine metabolism: 10, 0
- Pyruvate metabolism: 9, 0
- Phenylalanine metabolism: 9, 0
- Fructose and mannose metabolism: 9, 0
- Propanoate metabolism: 9, 0
- Vitamin B6 metabolism: 8, 0
- Glycerophospholipid metabolism: 8, 0
- Butanoate metabolism: 8, 0
- Primary bile acid biosynthesis: 8, 0
- Peptidoglycan biosynthesis: 8, 0
- Taurine and hypotaurine metabolism: 7, 0
- Cyanoamino acid metabolism: 7, 0
- Tyrosine metabolism: 7, 0
- Aminobenzoate degradation: 7, 0
- Riboflavin metabolism: 6, 0
- Sphingolipid metabolism: 6, 0
- Streptomycin biosynthesis: 5, 0
- Tryptophan metabolism: 5, 0
- Valine, leucine and isoleucine degradation: 5, 0
- Steroid hormone biosynthesis: 5, 0
- Selenocompound metabolism: 5, 0
- Nitrogen metabolism: 4, 0
- Glutathione metabolism: 4, 0
- Glyoxylate and dicarboxylate metabolism: 4, 0
- Methane metabolism: 4, 0
- D-Glutamine and D-glutamate metabolism: 3, 0
- D-Alanine metabolism: 3, 0
- beta-Alanine metabolism: 3, 0
- Carbon fixation in photosynthetic organisms: 3, 0
- Inositol phosphate metabolism: 3, 0
- Lysine degradation: 3, 0
- Benzoate degradation: 3, 0
- D-Arginine and D-ornithine metabolism: 3, 0
- Ether lipid metabolism: 3, 0
- alpha-Linolenic acid metabolism: 3, 0
- Nitrotoluene degradation: 3, 0
- Sulfur metabolism: 2, 0
- Ubiquinone and other terpenoid-quinone biosynthesis: 2, 0
- Biotin metabolism: 2, 0
- L-idonate degradation: 2, 0
- C5-Branched dibasic acid metabolism: 2, 0
- Lipopolysaccharide biosynthesis: 2, 0
- enterobacterial common antigen biosynthesis: 2, 0
- Phenylpropanoid biosynthesis: 2, 0
- Styrene degradation: 2, 0
- Butirosin and neomycin biosynthesis: 2, 0
- Naphthalene degradation: 2, 0
- adenosylcobalamin biosynthesis II (aerobic): 2, 0
- tetrahydropteridine recycling: 2, 0
- Lipoic acid metabolism: 2, 0
- Retinol metabolism: 2, 0
- Chloroalkane and chloroalkene degradation: 2, 0
- (aminomethyl)phosphonate degradation: 1, 0
- pyruvate fermentation to acetate and lactate I: 1, 0
- superoxide radicals degradation: 1, 0
- glucose and glucose-1-phosphate degradation: 1, 0
- superpathway of chorismate metabolism: 1, 0
- S-methyl-5-thio-alpha-D-ribose 1-phosphate degradation II: 1, 0
- pentose phosphate pathway (oxidative branch) I: 1, 0
- beta-alanine biosynthesis II: 1, 0
- Fatty acid elongation: 1, 0
- Synthesis and degradation of ketone bodies: 1, 0
- succinoglycan biosynthesis: 1, 0
- D-arabinose degradation II: 1, 0
- L-lysine biosynthesis I: 1, 0
- Polyketide sugar unit biosynthesis: 1, 0
- methylglyoxal degradation VI: 1, 0
- 4-hydroxyphenylacetate degradation: 1, 0
- lactose degradation II: 1, 0
- Chlorocyclohexane and chlorobenzene degradation: 1, 0
- poly(ribitol phosphate) wall teichoic acid biosynthesis I (B. subtilis): 1, 0
- Isoflavonoid biosynthesis: 1, 0
- Biosynthesis of ansamycins: 1, 0
- Metabolism of xenobiotics by cytochrome P450: 1, 0
- colanic acid building blocks biosynthesis: 1, 0
- long-chain fatty acid activation: 1, 0
- S-adenosyl-L-methionine cycle I: 1, 0
- Glycosphingolipid biosynthesis - ganglio series: 1, 0
- Penicillin and cephalosporin biosynthesis: 1, 0
- UREA CYCLE: 1, 0
- vancomycin resistance I: 1, 0
- Biosynthesis of unsaturated fatty acids: 1, 0
- Tropane, piperidine and pyridine alkaloid biosynthesis: 1, 0
- superpathway of cytosolic glycolysis (plants), pyruvate dehydrogenase and TCA cycle: 1, 0
- superpathway of fatty acid biosynthesis II (plant): 1, 0
- superpathway of branched chain amino acid biosynthesis: 1, 0
- spermine and spermidine degradation I: 1, 0
- superpathway of phospholipid biosynthesis I (bacteria): 1, 0
- Flavone and flavonol biosynthesis: 1, 0
- Phosphonate and phosphinate metabolism: 1, 0
- ketogluconate metabolism: 1, 0
- Glucosinolate biosynthesis: 1, 0
- ATP biosynthesis: 1, 0
- L-leucine degradation I: 1, 0

Biomass reaction Biomass_Bacteria: 54.613 H2O + 59.98 ATP + 0.001787 NAD + 4.5e-05 NADH + 0.000335 NADPH + 0.000112 NADP + 0.000168 CoA + 0.01128 NH3 + 0.000223 FAD + 0.000223 Pyridoxal phosphate + 0.000223 S-Adenosyl-L-methionine + 0.000279 Acetyl-CoA + 0.2557 L-Glutamate + 0.000223 Heme + 0.003008 Mn2+ + 0.5953 Glycine + 0.003008 Zn2+ + 0.4991 L-Alanine + 0.2091 GTP + 0.3334 L-Lysine + 0.2342 L-Aspartate + 0.000223 GSH + 0.00376 Sulfate + 0.2874 L-Arginine + 0.1298 CTP + 0.2557 L-Glutamine + 0.2097 L-Serine + 0.000223 TPP + 0.003008 Cu2+ + 0.1493 L-Methionine + 0.1401 UTP + 0.004512 Ca2+ + 0.05523 L-Tryptophan + 0.18 L-Phenylalanine + 0.134 L-Tyrosine + 3.1e-05 Malonyl-CoA + 9.8e-05 Succinyl-CoA + 0.08899 L-Cysteine + 0.000223 Tetrahydrofolate + 0.004512 Cl- + 0.4378 L-Leucine + 0.02481 dATP + 0.03327 Putrescine + 0.0921 L-Histidine + 0.000223 5-10-Methylenetetrahydrofolate + 0.2148 L-Proline + 0.2342 L-Asparagine + 0.003008 Co2+ + 0.4119 L-Valine + 0.2465 L-Threonine + 0.000223 10-Formyltetrahydrofolate + 0.000223 Chorismate + 0.000223 Riboflavin + 0.02561 dGTP + 0.007519 Mg + 0.006744 Spermidine + 0.2823 L-Isoleucine + 0.000223 5-Methyltetrahydrofolate + 0.02561 dCTP + 0.02481 TTP + 0.000223 Siroheme + 5.5e-05 Bactoprenyl diphosphate + 0.006767 Fe2+ + 0.006767 fe3 + 0.001345 two linked disacharide tripeptide murein units (uncrosslinked, middle of chain) + 0.000605 two disacharide linked murein units, tripeptide crosslinked tetrapeptide (A2pm->D-ala) (middle of chain) + 0.005381 two linked disacharide tetrapeptide murein units (uncrosslinked, middle of chain) + 0.005448 two disacharide linked murein units, tetrapeptide corsslinked tetrapeptide (A2pm->D-ala) (middle of chain) + 0.000673 three disacharide linked murein units (tetrapeptide crosslinked tetrapeptide (A2pm->D-ala) & tetrapeptide corsslinked tetrapeptide (A2pm->D-ala)) (middle of chain) => 59.81 ADP + 58.8062 Phosphate + 0.7498 PPi + 59.81 H+ + Biomass